KBase model GCF_000013625.1: Peptidoglycan biosynthesis
Organism: Janthinobacterium sp. Marseille
7 reactions and 4 genes.
The model file names no subsystems; reactions are grouped by the subsystem or pathway that their identifiers have in BiGG, VMH, KEGG or MetaCyc, so a group may be only a fragment of its pathway.

1. Undecaprenyl-diphosphate phosphohydrolase (rxn03901_c0), EC 3.6.1.27
   H2O + Bactoprenyl diphosphate -> Phosphate + 2 H+ + Undecaprenylphosphate  (cytosol)
   Genes: MMA_RS15195

2. UDPMurAc(oyl-L-Ala-D-gamma-Glu-L-Lys-D-Ala-D-Ala):undecaprenyl-phosphate phospho-N-acetylmuramoyl-pentapeptide-transferase (rxn03903_c0), EC 2.7.8.13
   Undecaprenylphosphate + UDPMurAc(oyl-L-Ala-D-gamma-Glu-L-Lys-D-Ala-D-Ala) <-> UMP + MurAc(oyl-L-Ala-D-gamma-Glu-L-Lys-D-Ala-D-Ala)-diphospho- undecaprenol  (cytosol)
   Genes: MMA_RS15635

3. UDP-N-acetylmuramoyl-L-alanyl-gamma-D-glutamyl-meso-2,6-diaminopimeloyl-D-alanyl-D-alanine:undecaprenyl-phosphate phospho-N-acetylmuramoyl-pentapeptide-transferase (rxn03904_c0), EC 2.7.8.13
   Undecaprenylphosphate + UDP-N-acetylmuramoyl-L-alanyl-D-glutamyl-6-carboxy-L-lysyl-D-alanyl- D-alanine <-> UMP + Undecaprenyl-diphospho-N-acetylmuramoyl-L-alanyl-D-glutamyl-meso-2-6-diaminopimeloyl-D-alanyl-D-alanine  (cytosol)
   Genes: MMA_RS15635

4. UDP-N-acetyl-D-glucosamine:undecaprenyl-diphospho-N-acetylmuramoyl-L-alanyl-gamma-D-glutamyl-meso-2,6-diaminopimeloyl-D-alanyl-D-alanine 4-beta-N-acetylglucosaminlytransferase (rxn03408_c0), EC 2.4.1.227
   UDP-N-acetylglucosamine + Undecaprenyl-diphospho-N-acetylmuramoyl-L-alanyl-D-glutamyl-meso-2-6-diaminopimeloyl-D-alanyl-D-alanine <-> UDP + Undecaprenyl-diphospho-N-acetylmuramoyl--N-acetylglucosamine-L-ala-D-glu-meso-2-6-diaminopimeloyl-D-ala-D-ala  (cytosol)
   Genes: MMA_RS15620

5. Undecaprenyl-diphospho-N-acetylmuramoyl-(N-acetylglucosamine)- (rxn03409_c0), EC 6.3.1.2
   ATP + NH3 + Undecaprenyl-diphospho-N-acetylmuramoyl--N-acetylglucosamine-L-ala-D-glu-meso-2-6-diaminopimeloyl-D-ala-D-ala -> ADP + Phosphate + H+ + Undecaprenyl-diphospho-N-acetylmuramoyl-(N-acetylglucosamine)-L-alanyl-D-glutaminyl-meso-2,6-diaminopimeloyl-D-alanyl-D-alanine  (cytosol)
   Genes: MMA_RS05605

6. UDP-N-acetyl-D-glucosamine:N-acetyl-alpha-D-muramyl(oyl-L-Ala-gamma-D-Glu-L-Lys-D-Ala-D-Ala)-diphosphoundecaprenol 4-beta-N-acetylglucosaminlytransferase (rxn03933_c0), EC 2.4.1.227
   UDP-N-acetylglucosamine + MurAc(oyl-L-Ala-D-gamma-Glu-L-Lys-D-Ala-D-Ala)-diphospho- undecaprenol <-> UDP + Undecaprenyl-diphospho-N-acetylmuramoyl-(N-acetylglucosamine)-L-alanyl-gamma-D-glutamyl-L-lysyl-D-alanyl-D-alanine  (cytosol)
   Genes: MMA_RS15620

7. Undecaprenyl-diphospho-N-acetylmuramoyl-(N-acetylglucosamine)-L-alanyl-gamma-D-glutamyl-L-lysyl-D-alanyl-D-alanine:ammonia ligase (ADP-forming) (rxn03407_c0), EC 6.3.5.-
   ATP + NH3 + Undecaprenyl-diphospho-N-acetylmuramoyl-(N-acetylglucosamine)-L-alanyl-gamma-D-glutamyl-L-lysyl-D-alanyl-D-alanine -> ADP + Phosphate + H+ + Undecaprenyl-diphospho-N-acetylmuramoyl-(N-acetylglucosamine)-L-alanyl-D-isoglutaminyl-L-lysyl-D-alanyl-D-alanine  (cytosol)
   Genes: MMA_RS05605

Genes: MMA_RS15620, MMA_RS15635, MMA_RS05605, MMA_RS15195